Pentose phosphate pathway in Mycoplasma putrefaciens KS1
Subsystem of KBase model GCF_000224105.1, a genome-scale metabolic model of Mycoplasma putrefaciens KS1. It holds 5 reactions and 6 genes.
The model file names no subsystems; reactions are grouped by the subsystem or pathway that their identifiers have in BiGG, VMH, KEGG or MetaCyc, so a group may be only a fragment of its pathway.

reaction | equation | compartment | EC | gene rule | PMID
rxn00784_c0: 2-deoxy-D-ribose-5-phosphate acetaldehyde-lyase (D-glyceraldehyde-3-phosphate-forming) | deoxyribose-5-phosphate ⇌ Acetaldehyde + Glyceraldehyde3-phosphate | cytosol | 4.1.2.4 | MPUT_RS00605 | -
rxn01200_c0: Sedoheptulose-7-phosphate:D-glyceraldehyde-3-phosphate glycolaldehyde transferase | Glyceraldehyde3-phosphate + Sedoheptulose7-phosphate ⇌ ribose-5-phosphate + D-Xylulose5-phosphate | cytosol | 2.2.1.1 | MPUT_RS02225 | -
rxn00777_c0: D-ribose-5-phosphate aldose-ketose-isomerase | ribose-5-phosphate ⇌ D-Ribulose5-phosphate | cytosol | 5.3.1.6 | MPUT_RS00340 | -
rxn01116_c0: D-Ribulose-5-phosphate 3-epimerase | D-Ribulose5-phosphate ⇌ D-Xylulose5-phosphate | cytosol | 5.1.3.1 | MPUT_RS01070 and MPUT_RS01885 | -
rxn00770_c0: ATP:D-ribose-5-phosphate diphosphotransferase | ATP + ribose-5-phosphate ⇌ AMP + H+ + PRPP | cytosol | 2.7.6.1 | MPUT_RS00155 | -